One subsystem of B_longum_subsp_longum (behzadk/ParaGEM), a genome-scale metabolic model of an organism or community that the file does not name: 67 reactions and 44 genes.
The model file names no subsystems; reactions are grouped by the subsystem or pathway that their identifiers have in BiGG, VMH, KEGG or MetaCyc, so a group may be only a fragment of its pathway.

reaction | equation | compartment | EC | gene rule | PMID
2-Acyl-sn-glycero-3-phosphoethanolamine (n-C12:0) transporter via facilitated diffusion (periplasm) | 2-Acyl-sn-glycero-3-phosphoethanolamine (n-C12:0) [periplasm] → 2-Acyl-sn-glycero-3-phosphoethanolamine (n-C12:0) [cytosol] | several | - | - | -
2-Acyl-sn-glycero-3-phosphoethanolamine (n-C14:0) transporter via facilitated diffusion (periplasm) | 2-Acyl-sn-glycero-3-phosphoethanolamine (n-C14:0) [periplasm] → 2-Acyl-sn-glycero-3-phosphoethanolamine (n-C14:0) [cytosol] | several | - | - | -
2-Acyl-sn-glycero-3-phosphoethanolamine (n-C16:0) transporter via facilitated diffusion (periplasm) | 2-Acyl-sn-glycero-3-phosphoethanolamine (n-C16:0) [periplasm] → 2-Acyl-sn-glycero-3-phosphoethanolamine (n-C16:0) [cytosol] | several | - | - | -
2-Acyl-sn-glycero-3-phosphoethanolamine (n-C16:1) transporter via facilitated diffusion (periplasm) | 2-Acyl-sn-glycero-3-phosphoethanolamine (n-C16:1) [periplasm] → 2-Acyl-sn-glycero-3-phosphoethanolamine (n-C16:1) [cytosol] | several | - | - | -
2-Acyl-sn-glycero-3-phosphoethanolamine (n-C18:0) transporter via facilitated diffusion (periplasm) | 2-Acyl-sn-glycero-3-phosphoethanolamine (n-C18:0) [periplasm] → 2-Acyl-sn-glycero-3-phosphoethanolamine (n-C18:0) [cytosol] | several | - | - | -
2-Acyl-sn-glycero-3-phosphoethanolamine (n-C18:1) transporter via facilitated diffusion (periplasm) | 2-Acyl-sn-glycero-3-phosphoethanolamine (n-C18:1) [periplasm] → 2-Acyl-sn-glycero-3-phosphoethanolamine (n-C18:1) [cytosol] | several | - | - | -
Na+/Isovalerate symport (periplasm) | Sodium [periplasm] + 3-Methylbutanoic acid [periplasm] → Sodium [cytosol] + 3-Methylbutanoic acid [cytosol] | several | - | - | -
4 hydroxyphenylacetate transport in via proton symport periplasm | H+ [periplasm] + 4-Hydroxyphenylacetate [periplasm] → H+ [cytosol] + 4-Hydroxyphenylacetate [cytosol] | several | - | DSM20219_01672 | -
4-hydroxy-L-threonine transport | H+ [periplasm] + 4-Hydroxy-L-threonine [periplasm] ⇌ 4-Hydroxy-L-threonine [cytosol] + H+ [cytosol] | several | - | - | -
Adenine transport via proton symport (reversible) (periplasm) | Adenine [periplasm] + H+ [periplasm] ⇌ Adenine [cytosol] + H+ [cytosol] | several | - | DSM20219_00770 | -
L-alanine transport in via proton symport (periplasm) | L-Alanine [periplasm] + H+ [periplasm] → L-Alanine [cytosol] + H+ [cytosol] | several | - | DSM20219_00971 | -
Beta-alanine transport in via proton symport (periplasm) | Beta-Alanine [periplasm] + H+ [periplasm] → Beta-Alanine [cytosol] + H+ [cytosol] | several | - | DSM20219_00971 | -
Calcium transport via ABC system (periplasm) | ATP [cytosol] + H2O [cytosol] + Calcium [periplasm] → ADP [cytosol] + Calcium [cytosol] + H+ [cytosol] + Phosphate [cytosol] | several | 3.6.3.8 | DSM20219_00080 | -
L-Cysteinylglycine (Cys-Gly) transport via ABC system (periplasm) | ATP [cytosol] + H2O [cytosol] + Cys-Gly [periplasm] → ADP [cytosol] + Cys-Gly [cytosol] + H+ [cytosol] + Phosphate [cytosol] | several | - | DSM20219_00031 and DSM20219_00032 and DSM20219_00887 and DSM20219_00888 and DSM20219_01232 | -
L-carnitine outward transport (H+ antiport) | L-Carnitine [periplasm] + H+ [periplasm] ⇌ L-Carnitine [cytosol] + H+ [cytosol] | several | - | DSM20219_00318 | -
Crotonobetaine transport via ABC system (periplasm) | ATP [cytosol] + H2O [cytosol] + Crotonobetaine [periplasm] → ADP [cytosol] + Crotonobetaine [cytosol] + H+ [cytosol] + Phosphate [cytosol] | several | - | - | -
Cronobetaine outward transport (H+ antiport) | Crotonobetaine [periplasm] + H+ [periplasm] ⇌ Crotonobetaine [cytosol] + H+ [cytosol] | several | - | DSM20219_00318 | -
Copper transport via ABC system (periplasm) | ATP [cytosol] + H2O [cytosol] + Cu2+ [periplasm] → ADP [cytosol] + Cu2+ [cytosol] + H+ [cytosol] + Phosphate [cytosol] | several | 3.6.3.4 | DSM20219_00591 | -
D-alanine transport in via proton symport (periplasm) | D-Alanine [periplasm] + H+ [periplasm] → D-Alanine [cytosol] + H+ [cytosol] | several | - | DSM20219_00971 | -
D-arabinose transport via proton antiport (periplasm) | H+ [periplasm] + D Arabinose [cytosol] → H+ [cytosol] + D Arabinose [periplasm] | several | - | DSM20219_00607 | -
D-serine transport in via proton symport (periplasm) | H+ [periplasm] + D-Serine [periplasm] → H+ [cytosol] + D-Serine [cytosol] | several | - | DSM20219_00971 | -
Fatty-acid--CoA ligase (isobutanoate transport via vectoral Co-A coupling) | ATP [cytosol] + Coenzyme A [cytosol] + H+ [periplasm] + Isobutyrate [periplasm] → AMP [cytosol] + H+ [cytosol] + Diphosphate [cytosol] + Isobutyryl-CoA [cytosol] | several | - | - | -
Iron (II) transport via ABC system (GTP) (periplasm) | GTP [cytosol] + H2O [cytosol] + Fe2+ [periplasm] → Fe2+ [cytosol] + GDP [cytosol] + H+ [cytosol] + Phosphate [cytosol] | several | - | DSM20219_01989 | -
Iron (III) transport via ABC system (GTP) (periplasm) | GTP [cytosol] + H2O [cytosol] + Fe3+ [periplasm] → Fe3+ [cytosol] + GDP [cytosol] + H+ [cytosol] + Phosphate [cytosol] | several | - | DSM20219_01989 | -
Enterochelin transport2 via ABC system periplasm | ATP [cytosol] + Enterochelin [cytosol] + H2O [cytosol] → ADP [cytosol] + H+ [cytosol] + Phosphate [cytosol] + Enterochelin [periplasm] | several | - | DSM20219_01115 | -
Fructose transport via PEP:Pyr PTS (f6p generating) (periplasm) | Phosphoenolpyruvate [cytosol] + D-Fructose [periplasm] → D-Fructose 6-phosphate [cytosol] + Pyruvate [cytosol] | several | - | - | -
Fumarate transport via proton symport (3 H) (periplasm) | Fumarate [periplasm] + 3 H+ [periplasm] → Fumarate [cytosol] + 3 H+ [cytosol] | several | - | DSM20219_00372 | -
Succinate:fumarate antiporter (periplasm) | Succinate [cytosol] + Fumarate [periplasm] ⇌ Fumarate [cytosol] + Succinate [periplasm] | several | - | DSM20219_00372 | -
D-galactose transport via ABC system (periplasm) | ATP [cytosol] + H2O [cytosol] + D-Galactose [periplasm] → ADP [cytosol] + D-Galactose [cytosol] + H+ [cytosol] + Phosphate [cytosol] | several | 3.6.3.17 | (DSM20219_00294 and DSM20219_00295 and DSM20219_00296 and DSM20219_00297) or (DSM20219_00294 and DSM20219_00295 and DSM20219_00297 and DSM20219_00453) | -
D-galactose transport in via proton symport (periplasm) | D-Galactose [periplasm] + H+ [periplasm] → D-Galactose [cytosol] + H+ [cytosol] | several | - | DSM20219_00446 | -
D-glucose transport in via proton symport (periplasm) | D-Glucose [periplasm] + H+ [periplasm] → D-Glucose [cytosol] + H+ [cytosol] | several | - | DSM20219_00446 | -
Glycine betaine transport via proton symport (periplasm) | Glycine betaine [periplasm] + H+ [periplasm] → Glycine betaine [cytosol] + H+ [cytosol] | several | - | DSM20219_00318 | -
Glycine transport in via proton symport (periplasm) | Glycine [periplasm] + H+ [periplasm] → Glycine [cytosol] + H+ [cytosol] | several | - | DSM20219_00971 | -
H2O transport via diffusion (periplasm) | H2O [periplasm] ⇌ H2O [cytosol] | several | - | DSM20219_01026 (can also be spontaneous) | -
L-histidine reversible transport via proton symport (periplasm) | H+ [periplasm] + L-Histidine [periplasm] ⇌ H+ [cytosol] + L-Histidine [cytosol] | several | - | DSM20219_00975 | -
Melibiose transport in via symport (periplasm) | H+ [periplasm] + Melibiose [periplasm] → H+ [cytosol] + Melibiose [cytosol] | several | - | DSM20219_00995 | -
L-methionine S-oxide transport via ABC system (periplasm) | ATP [cytosol] + H2O [cytosol] + L-Methionine Sulfoxide [periplasm] → ADP [cytosol] + H+ [cytosol] + L-Methionine Sulfoxide [cytosol] + Phosphate [cytosol] | several | - | - | -
L-methionine R-oxide transport via ABC system (periplasm) | ATP [cytosol] + H2O [cytosol] + L-methionine-R-sulfoxide [periplasm] → ADP [cytosol] + H+ [cytosol] + L-methionine-R-sulfoxide [cytosol] + Phosphate [cytosol] | several | - | - | -
S-methylmethionine permease (periplasm) | H+ [periplasm] + S-Methyl-L-methionine [periplasm] → H+ [cytosol] + S-Methyl-L-methionine [cytosol] | several | - | DSM20219_01383 or DSM20219_01405 | -
Manganese (Mn+2) transport in via proton symport (periplasm) | H+ [periplasm] + Mn2+ [periplasm] → H+ [cytosol] + Mn2+ [cytosol] | several | - | DSM20219_01000 | -
Phosphatidylethanolamine transport via ABC system (n-C12:0, periplasm) | ATP [cytosol] + H2O [cytosol] + Phosphatidylethanolamine (didodecanoyl, n-C12:0) [cytosol] → ADP [cytosol] + H+ [cytosol] + Phosphate [cytosol] + Phosphatidylethanolamine (didodecanoyl, n-C12:0) [periplasm] | several | - | DSM20219_00377 or DSM20219_00949 | -
Phosphatidylethanolamine transport via ABC system (n-C14:0, periplasm) | ATP [cytosol] + H2O [cytosol] + Phosphatidylethanolamine (ditetradecanoyl, n-C14:0) [cytosol] → ADP [cytosol] + H+ [cytosol] + Phosphate [cytosol] + Phosphatidylethanolamine (ditetradecanoyl, n-C14:0) [periplasm] | several | - | DSM20219_00949 | -
Phosphatidylethanolamine transport via ABC system (n-C16:0, periplasm) | ATP [cytosol] + H2O [cytosol] + Phosphatidylethanolamine (dihexadecanoyl, n-C16:0) [cytosol] → ADP [cytosol] + H+ [cytosol] + Phosphate [cytosol] + Phosphatidylethanolamine (dihexadecanoyl, n-C16:0) [periplasm] | several | - | DSM20219_00377 or DSM20219_00949 | -
Phosphatidylethanolamine transport via ABC system (n-C16:1, periplasm) | ATP [cytosol] + H2O [cytosol] + Phosphatidylethanolamine (dihexadec-9enoyl, n-C16:1) [cytosol] → ADP [cytosol] + H+ [cytosol] + Phosphate [cytosol] + Phosphatidylethanolamine (dihexadec-9enoyl, n-C16:1) [periplasm] | several | - | DSM20219_00377 or DSM20219_00949 | -
Phosphatidylethanolamine transport via ABC system (n-C18:0, periplasm) | ATP [cytosol] + H2O [cytosol] + Phosphatidylethanolamine (dioctadecanoyl, n-C18:0) [cytosol] → ADP [cytosol] + H+ [cytosol] + Phosphate [cytosol] + Phosphatidylethanolamine (dioctadecanoyl, n-C18:0) [periplasm] | several | - | DSM20219_00377 or DSM20219_00949 | -
Phosphatidylethanolamine transport via ABC system (n-C18:1, periplasm) | ATP [cytosol] + H2O [cytosol] + Phosphatidylethanolamine (dioctadec-11-enoyl, n-C18:1) [cytosol] → ADP [cytosol] + H+ [cytosol] + Phosphate [cytosol] + Phosphatidylethanolamine (dioctadec-11-enoyl, n-C18:1) [periplasm] | several | - | DSM20219_00377 or DSM20219_00949 | -
L-phenylalanine reversible transport via proton symport (periplasm) | H+ [periplasm] + L-Phenylalanine [periplasm] ⇌ H+ [cytosol] + L-Phenylalanine [cytosol] | several | - | DSM20219_00576 or DSM20219_00975 | -
Na+/Propionate symporter (periplasm) | Sodium [periplasm] + Propionate (n-C3:0) [periplasm] → Sodium [cytosol] + Propionate (n-C3:0) [cytosol] | several | - | DSM20219_00550 | -
L-proline reversible transport via proton symport (periplasm) | H+ [periplasm] + L-Proline [periplasm] ⇌ H+ [cytosol] + L-Proline [cytosol] | several | - | DSM20219_00318 | -
Na+/Proline-L symporter (periplasm) | Sodium [periplasm] + L-Proline [periplasm] → Sodium [cytosol] + L-Proline [cytosol] | several | - | DSM20219_00550 | -
D-ribose transport via ABC system (periplasm) | ATP [cytosol] + H2O [cytosol] + D-Ribose [periplasm] → ADP [cytosol] + H+ [cytosol] + Phosphate [cytosol] + D-Ribose [cytosol] | several | 3.6.3.17 | DSM20219_00943 or (DSM20219_00295 and DSM20219_00296 and DSM20219_00297) or (DSM20219_00294 and DSM20219_00295 and DSM20219_00296 and DSM20219_00297) or (DSM20219_00294 and DSM20219_00295 and DSM20219_00297 and DSM20219_00453) | -
Salmochelin S4 transport via ABC system periplasm | ATP [cytosol] + H2O [cytosol] + Salmochelin-S4 [cytosol] → ADP [cytosol] + H+ [cytosol] + Phosphate [cytosol] + Salmochelin-S4 [periplasm] | several | - | DSM20219_01115 | -
L-threonine efflux transport via proton antiport (periplasm) | L-Threonine [cytosol] + H+ [periplasm] → H+ [cytosol] + L-Threonine [periplasm] | several | - | DSM20219_00747 | -
L-tryptophan reversible transport via proton symport (periplasm) | H+ [periplasm] + L-Tryptophan [periplasm] ⇌ H+ [cytosol] + L-Tryptophan [cytosol] | several | - | DSM20219_00576 or DSM20219_00975 | -
L-tyrosine reversible transport via proton symport (periplasm) | H+ [periplasm] + L-Tyrosine [periplasm] ⇌ H+ [cytosol] + L-Tyrosine [cytosol] | several | - | DSM20219_00576 or DSM20219_00975 | -
Uracil transport in via proton symport (periplasm) | H+ [periplasm] + Uracil [periplasm] → H+ [cytosol] + Uracil [cytosol] | several | - | DSM20219_01542 | -
Uridine transport in via proton symport (periplasm) | H+ [periplasm] + Uridine [periplasm] ⇌ H+ [cytosol] + Uridine [cytosol] | several | - | - | -
Xanthine transport in via proton symport (periplasm) | H+ [periplasm] + Xanthine [periplasm] → H+ [cytosol] + Xanthine [cytosol] | several | - | DSM20219_01521 | -
Xanthine reversible transport (periplasm) | Xanthine [periplasm] ⇌ Xanthine [cytosol] | several | - | - | -
Arsenate reversible transport via symport (periplasm) | H+ [periplasm] + Arsenate [periplasm] ⇌ Arsenate [cytosol] + H+ [cytosol] | several | - | DSM20219_01536 | -
Arsenate transporter via sodium antiport (periplasm) | Arsenate [cytosol] + Sodium [periplasm] → Sodium [cytosol] + Arsenate [periplasm] | several | - | DSM20219_01593 | -
D-carnitine outward transport (H+ antiport) | D-Carnitine [periplasm] + H+ [periplasm] ⇌ D-Carnitine [cytosol] + H+ [cytosol] | several | - | DSM20219_00318 | -
L-carnitine/D-carnitine antiporter (periplasm) | D-Carnitine [cytosol] + L-Carnitine [periplasm] → L-Carnitine [cytosol] + D-Carnitine [periplasm] | several | - | - | -
L-cysteine export via ABC system (cytoplasm to periplasm) | ATP [cytosol] + L-Cysteine [cytosol] + H2O [cytosol] → ADP [cytosol] + H+ [cytosol] + Phosphate [cytosol] + L-Cysteine [periplasm] | several | 3.6.3.21 | DSM20219_01115 | -
L-cysteine uptake via ABC system (periplasm) | ATP [cytosol] + H2O [cytosol] + L-Cysteine [periplasm] → ADP [cytosol] + L-Cysteine [cytosol] + H+ [cytosol] + Phosphate [cytosol] | several | 3.6.3.21 | DSM20219_00869 and DSM20219_00870 and DSM20219_01765 | -
Glutathione export via ABC system (cytoplasm to periplasm) | ATP [cytosol] + Reduced glutathione [cytosol] + H2O [cytosol] → ADP [cytosol] + H+ [cytosol] + Phosphate [cytosol] + Reduced glutathione [periplasm] | several | - | DSM20219_01115 | -
Reduced glutathione via ABC system (periplasm) | ATP [cytosol] + H2O [cytosol] + Reduced glutathione [periplasm] → ADP [cytosol] + Reduced glutathione [cytosol] + H+ [cytosol] + Phosphate [cytosol] | several | - | DSM20219_00033 and DSM20219_00073 and DSM20219_00885 and DSM20219_01460 | -

Subsystem: Transport, Inner Membrane